Pyrimidine catabolism in Lactobacillus gasseri K7
Subsystem of AGORA2 Lactobacillus gasseri K7, a genome-scale metabolic model of Lactobacillus gasseri K7, version 2.01. It holds 5 reactions and 4 genes.
Reactions are grouped by the subsystem they have in other AGORA2 strains.

1. Cytidine Deaminase, EC 3.5.4.5
   Cytidine + H2O + H+ → Ammonium + Uridine  (cytoplasm)
   Genes: LK7_RS04360

2. Pyrimidine-Nucleoside Phosphorylase (Uracil), EC 2.4.2.2, 2.4.2.3
   phosphate + Uridine ⇌ alpha-D-Ribose 1-phosphate + uracil  (cytoplasm)
   Genes: LK7_RS05360

3. dCMP deaminase irreversible
   dCMP + H2O + H+ → dUMP + Ammonium  (cytoplasm)
   Genes: LK7_RS01580

4. Deoxycytidine Deaminase, EC 3.5.4.5
   Deoxycytidine + H2O + H+ → Deoxyuridine + Ammonium  (cytoplasm)
   Genes: LK7_RS04360

5. DUTP Diphosphatase, EC 3.6.1.-, 3.6.1.23, 3.6.1.9
   dUTP + H2O → dUMP + H+ + Diphosphate  (cytoplasm)
   Genes: LK7_RS02220